starch degradation II in an organism or community that the file does not name
Subsystem of GCF_000203855.3_ASM20385v3_genomic (zimmmermann-kogadeeva-group/GEMsembler), a genome-scale metabolic model of an organism or community that the file does not name. It holds 4 reactions and 5 genes.

1. alpha or beta glcosidase (acting on maltotridecaose), EC 3.2.1.1
   6 H2O + Maltotridecaose-e0 => D-Glucose + 6 Maltose  (extracellular space)
   Genes: NC_004567.2_175103_176713 or NC_004567.2_170177_171832 or NC_004567.2_3242793_3241135 or NC_004567.2_3260656_3259175 or NC_004567.2_149302_150891

2. alpha or beta glcosidase (acting on maltooctaose), EC 3.2.1.1
   3 H2O + Maltooctaose-e0 => 4 Maltose  (extracellular space)
   Genes: NC_004567.2_175103_176713 or NC_004567.2_170177_171832 or NC_004567.2_3242793_3241135 or NC_004567.2_3260656_3259175 or NC_004567.2_149302_150891

3. alpha or beta glcosidase (acting on maltohexose), EC 3.2.1.1
   2 H2O + Maltohexaose-e0 => 3 Maltose  (extracellular space)
   Genes: NC_004567.2_175103_176713 or NC_004567.2_170177_171832 or NC_004567.2_3242793_3241135 or NC_004567.2_3260656_3259175 or NC_004567.2_149302_150891

4. alpha or beta glcosidase (acting on maltoundecaose), EC 3.2.1.1
   5 H2O + Maltoundecaose-e0 => D-Glucose + 5 Maltose  (extracellular space)
   Genes: NC_004567.2_175103_176713 or NC_004567.2_170177_171832 or NC_004567.2_3242793_3241135 or NC_004567.2_3260656_3259175 or NC_004567.2_149302_150891